A KEGG organism pathway
Organism: Actinoplanes sp. SE50/110 (Prokaryotes > Bacteria > Actinomycetota > Actinoplanes)
Projected from a reference pathway through KEGG orthologs, so not all of it need apply to this organism.

## Reaction sequence 1
Step 1: Pyruvate => (S)-2-Acetolactate. (S)-2-Acetolactate + CO2 <=> 2 Pyruvate (R00226, EC 2.2.1.6). Catalysed by acetolactate synthase I/II/III large subunit: ilvB (ACPL_7371); acetolactate synthase I/III small subunit: ilvH (ACPL_7370).
Step 2: (S)-2-Acetolactate <=> 3-Hydroxy-3-methyl-2-oxobutanoic acid (R05071, EC 1.1.1.86). Catalysed by ketol-acid reductoisomerase: ilvC (ACPL_7369).
Step 3: 3-Hydroxy-3-methyl-2-oxobutanoic acid => (R)-2,3-Dihydroxy-3-methylbutanoate. (R)-2,3-Dihydroxy-3-methylbutanoate + NADP+ <=> 3-Hydroxy-3-methyl-2-oxobutanoic acid + NADPH + H+ (R04440, EC 1.1.1.86). Catalysed by ketol-acid reductoisomerase: ilvC.
  Alternative to steps 2-3: (S)-2-Acetolactate => (R)-2,3-Dihydroxy-3-methylbutanoate. (R)-2,3-Dihydroxy-3-methylbutanoate + NADP+ <=> (S)-2-Acetolactate + NADPH + H+ (R04439, EC 1.1.1.86). Catalysed by ketol-acid reductoisomerase: ilvC.
Step 4: (R)-2,3-Dihydroxy-3-methylbutanoate => 3-Methyl-2-oxobutanoic acid. (R)-2,3-Dihydroxy-3-methylbutanoate <=> 3-Methyl-2-oxobutanoic acid + H2O (R04441, EC 4.2.1.9). Catalysed by dihydroxy-acid dehydratase: ilvD (ACPL_7373).
Step 5: 3-Methyl-2-oxobutanoic acid <=> L-Valine. L-Valine + 2-Oxoglutarate <=> 3-Methyl-2-oxobutanoic acid + L-Glutamate (R01214, EC 2.6.1.42). Catalysed by branched-chain amino acid aminotransferase: ilvE (ACPL_7365).
Step 6: New starting compound: 2-Oxobutanoate => (S)-2-Aceto-2-hydroxybutanoate. Pyruvate + 2-Oxobutanoate <=> (S)-2-Aceto-2-hydroxybutanoate + CO2 (R08648, EC 2.2.1.6). Catalysed by acetolactate synthase I/II/III large subunit: ilvB; acetolactate synthase I/III small subunit: ilvH.
Step 7: (S)-2-Aceto-2-hydroxybutanoate <=> (R)-3-Hydroxy-3-methyl-2-oxopentanoate (R05069, EC 1.1.1.86). Catalysed by ketol-acid reductoisomerase: ilvC.
Step 8: (R)-3-Hydroxy-3-methyl-2-oxopentanoate => (R)-2,3-Dihydroxy-3-methylpentanoate. (R)-2,3-Dihydroxy-3-methylpentanoate + NADP+ <=> (R)-3-Hydroxy-3-methyl-2-oxopentanoate + NADPH + H+ (R05068, EC 1.1.1.86). Catalysed by ketol-acid reductoisomerase: ilvC.
Step 9: (R)-2,3-Dihydroxy-3-methylpentanoate => (S)-3-Methyl-2-oxopentanoic acid. (R)-2,3-Dihydroxy-3-methylpentanoate <=> (S)-3-Methyl-2-oxopentanoic acid + H2O (R05070, EC 4.2.1.9). Catalysed by dihydroxy-acid dehydratase: ilvD.
Step 10: (S)-3-Methyl-2-oxopentanoic acid <=> L-Isoleucine. L-Isoleucine + 2-Oxoglutarate <=> (S)-3-Methyl-2-oxopentanoic acid + L-Glutamate (R02199, EC 2.6.1.42). Catalysed by branched-chain amino acid aminotransferase: ilvE.

## Reaction sequence 2
Step 1: L-Aspartate => 4-Phospho-L-aspartate. ATP + L-Aspartate <=> ADP + 4-Phospho-L-aspartate (R00480, EC 2.7.2.4). Catalysed by aspartate kinase: ask (ACPL_8122).
Step 2: 4-Phospho-L-aspartate => L-Aspartate 4-semialdehyde. L-Aspartate 4-semialdehyde + Orthophosphate + NADP+ <=> 4-Phospho-L-aspartate + NADPH + H+ (R02291, EC 1.2.1.11). Catalysed by aspartate-semialdehyde dehydrogenase: asd2 (ACPL_1558), asd1 (ACPL_8121).
Step 3: L-Aspartate 4-semialdehyde => (2S,4S)-4-Hydroxy-2,3,4,5-tetrahydrodipicolinate. L-Aspartate 4-semialdehyde + Pyruvate <=> (2S,4S)-4-Hydroxy-2,3,4,5-tetrahydrodipicolinate + H2O (R10147, EC 4.3.3.7). Catalysed by 4-hydroxy-tetrahydrodipicolinate synthase: dapA (ACPL_2038), dapA (ACPL_4290), ACPL_4603, dapA (ACPL_7195).
Step 4: (2S,4S)-4-Hydroxy-2,3,4,5-tetrahydrodipicolinate => 2,3,4,5-Tetrahydrodipicolinate. 2,3,4,5-Tetrahydrodipicolinate + NAD+ + H2O <=> (2S,4S)-4-Hydroxy-2,3,4,5-tetrahydrodipicolinate + NADH + H+ (R04198, EC 1.17.1.8). Catalysed by 4-hydroxy-tetrahydrodipicolinate reductase: dapB (ACPL_7202). Alternatively: 2,3,4,5-Tetrahydrodipicolinate + NADP+ + H2O <=> (2S,4S)-4-Hydroxy-2,3,4,5-tetrahydrodipicolinate + NADPH + H+ (R04199, EC 1.17.1.8). Catalysed by 4-hydroxy-tetrahydrodipicolinate reductase: dapB.
Step 5: 2,3,4,5-Tetrahydrodipicolinate => N-Succinyl-2-L-amino-6-oxoheptanedioate. Succinyl-CoA + 2,3,4,5-Tetrahydrodipicolinate + H2O <=> CoA + N-Succinyl-2-L-amino-6-oxoheptanedioate (R04365, EC 2.3.1.117). Catalysed by 2,3,4,5-tetrahydropyridine-2,6-dicarboxylate N-succinyltransferase: dapD (ACPL_7631).
Step 6: N-Succinyl-2-L-amino-6-oxoheptanedioate => N-Succinyl-LL-2,6-diaminoheptanedioate. N-Succinyl-LL-2,6-diaminoheptanedioate + 2-Oxoglutarate <=> N-Succinyl-2-L-amino-6-oxoheptanedioate + L-Glutamate (R04475, EC 2.6.1.17). Catalysed by acetylornithine/N-succinyldiaminopimelate aminotransferase: argD (ACPL_6415); N-succinyldiaminopimelate aminotransferase: dapC (ACPL_836).
Step 7: N-Succinyl-LL-2,6-diaminoheptanedioate => LL-2,6-Diaminoheptanedioate. N-Succinyl-LL-2,6-diaminoheptanedioate + H2O <=> Succinate + LL-2,6-Diaminoheptanedioate (R02734, EC 3.5.1.18). Catalysed by succinyl-diaminopimelate desuccinylase: ACPL_2279, dapE (ACPL_6404), dapE (ACPL_7630).
Step 8: LL-2,6-Diaminoheptanedioate <=> meso-2,6-Diaminoheptanedioate (R02735, EC 5.1.1.7). Catalysed by diaminopimelate epimerase: dapF (ACPL_7155).
Step 9: meso-2,6-Diaminoheptanedioate => L-Lysine. meso-2,6-Diaminoheptanedioate <=> L-Lysine + CO2 (R00451, EC 4.1.1.20). Catalysed by diaminopimelate decarboxylase: ACPL_6243, lysA (ACPL_7478).

## Reaction sequence 3
Step 1: 5-Phospho-alpha-D-ribose 1-diphosphate => 1-(5-Phospho-D-ribosyl)-ATP. 1-(5-Phospho-D-ribosyl)-ATP + Diphosphate <=> ATP + 5-Phospho-alpha-D-ribose 1-diphosphate (R01071, EC 2.4.2.17). Catalysed by ATP phosphoribosyltransferase: hisG (ACPL_6448).
Step 2: 1-(5-Phospho-D-ribosyl)-ATP => Phosphoribosyl-AMP. 1-(5-Phospho-D-ribosyl)-ATP + H2O <=> Phosphoribosyl-AMP + Diphosphate (R04035, EC 3.6.1.31). Catalysed by phosphoribosyl-ATP pyrophosphohydrolase: hisE (ACPL_6449).
Step 3: Phosphoribosyl-AMP => 5-(5-Phospho-D-ribosylaminoformimino)-1-(5-phosphoribosyl)-imidazole-4-carboxamide. Phosphoribosyl-AMP + H2O <=> 5-(5-Phospho-D-ribosylaminoformimino)-1-(5-phosphoribosyl)-imidazole-4-carboxamide (R04037, EC 3.5.4.19). Catalysed by phosphoribosyl-AMP cyclohydrolase: hisI (ACPL_1802).
Step 4: 5-(5-Phospho-D-ribosylaminoformimino)-1-(5-phosphoribosyl)-imidazole-4-carboxamide <=> N-(5'-Phospho-D-1'-ribulosylformimino)-5-amino-1-(5''-phospho-D-ribosyl)-4-imidazolecarboxamide (R04640, EC 5.3.1.16). Catalysed by phosphoribosyl isomerase A: ACPL_1784.
Step 5: N-(5'-Phospho-D-1'-ribulosylformimino)-5-amino-1-(5''-phospho-D-ribosyl)-4-imidazolecarboxamide => D-erythro-1-(Imidazol-4-yl)glycerol 3-phosphate. N-(5'-Phospho-D-1'-ribulosylformimino)-5-amino-1-(5''-phospho-D-ribosyl)-4-imidazolecarboxamide + L-Glutamine <=> D-erythro-1-(Imidazol-4-yl)glycerol 3-phosphate + 1-(5'-Phosphoribosyl)-5-amino-4-imidazolecarboxamide + L-Glutamate (R04558, EC 4.3.2.10). Catalysed by imidazole glycerol-phosphate synthase subunit HisF: hisF (ACPL_1785); imidazole glycerol-phosphate synthase subunit HisH: hisH (ACPL_1782).
Step 6: D-erythro-1-(Imidazol-4-yl)glycerol 3-phosphate => 3-(Imidazol-4-yl)-2-oxopropyl phosphate. D-erythro-1-(Imidazol-4-yl)glycerol 3-phosphate <=> 3-(Imidazol-4-yl)-2-oxopropyl phosphate + H2O (R03457, EC 4.2.1.19). Catalysed by imidazoleglycerol-phosphate dehydratase: hisB (ACPL_1781).
Step 7: 3-(Imidazol-4-yl)-2-oxopropyl phosphate => L-Histidinol phosphate. L-Histidinol phosphate + 2-Oxoglutarate <=> 3-(Imidazol-4-yl)-2-oxopropyl phosphate + L-Glutamate (R03243, EC 2.6.1.9). Catalysed by histidinol-phosphate aminotransferase: cobC (ACPL_1304), hisC (ACPL_1780), hisC (ACPL_6198), ACPL_8030.
Step 8: L-Histidinol phosphate => L-Histidinol. L-Histidinol phosphate + H2O <=> L-Histidinol + Orthophosphate (R03013, EC 3.1.3.15). Catalysed by histidinol-phosphatase (PHP family): ACPL_4378; histidinol-phosphatase: ACPL_5214, ACPL_7574.
Step 9: L-Histidinol => L-Histidinal. L-Histidinol + NAD+ <=> L-Histidinal + NADH + H+ (R03012, EC 1.1.1.23). Catalysed by histidinol dehydrogenase: hisD (ACPL_1779).
Step 10: L-Histidinal => L-Histidine. L-Histidinal + H2O + NAD+ <=> L-Histidine + NADH + H+ (R01163, EC 1.1.1.23). Catalysed by histidinol dehydrogenase: hisD.

## Reaction sequence 4
Step 1: L-Glutamate => N-Acetyl-L-glutamate. Acetyl-CoA + L-Glutamate <=> CoA + N-Acetyl-L-glutamate (R00259, EC 2.3.1.1). Catalysed by amino-acid N-acetyltransferase: ACPL_936; glutamate N-acetyltransferase / amino-acid N-acetyltransferase: argJ (ACPL_6413); N-acetylglutamate synthase: ACPL_7646.
Step 2: N-Acetyl-L-glutamate => N-Acetyl-L-glutamate 5-phosphate. ATP + N-Acetyl-L-glutamate <=> ADP + N-Acetyl-L-glutamate 5-phosphate (R02649, EC 2.7.2.8). Catalysed by acetylglutamate kinase: argB (ACPL_6414), lysK (ACPL_7489).
Step 3: N-Acetyl-L-glutamate 5-phosphate => N-Acetyl-L-glutamate 5-semialdehyde. N-Acetyl-L-glutamate 5-semialdehyde + Orthophosphate + NADP+ <=> N-Acetyl-L-glutamate 5-phosphate + NADPH + H+ (R03443, EC 1.2.1.38). Catalysed by N-acetyl-gamma-glutamyl-phosphate reductase: argC (ACPL_6412).
Step 4: N-Acetyl-L-glutamate 5-semialdehyde => N-Acetylornithine. N-Acetylornithine + 2-Oxoglutarate <=> N-Acetyl-L-glutamate 5-semialdehyde + L-Glutamate (R02283, EC 2.6.1.11). Catalysed by acetylornithine/N-succinyldiaminopimelate aminotransferase: argD.
Step 5: N-Acetylornithine => L-Ornithine. N-Acetylornithine + H2O <=> Acetate + L-Ornithine (R00669, EC 3.5.1.16). Catalysed by acetylornithine deacetylase: lysK. Alternatively: N-Acetylornithine + L-Glutamate <=> L-Ornithine + N-Acetyl-L-glutamate (R02282, EC 2.3.1.35). Catalysed by glutamate N-acetyltransferase / amino-acid N-acetyltransferase: argJ.

## Reaction sequence 5
Step 1: Glycerone phosphate <=> D-Glyceraldehyde 3-phosphate. D-Glyceraldehyde 3-phosphate <=> Glycerone phosphate (R01015, EC 5.3.1.1). Catalysed by triosephosphate isomerase (TIM): tpiA (ACPL_1856).
Step 2: D-Glyceraldehyde 3-phosphate <=> 3-Phospho-D-glyceroyl phosphate. D-Glyceraldehyde 3-phosphate + Orthophosphate + NAD+ <=> 3-Phospho-D-glyceroyl phosphate + NADH + H+ (R01061, EC 1.2.1.12). Catalysed by glyceraldehyde 3-phosphate dehydrogenase (phosphorylating): gapA (ACPL_1553), ACPL_1854, gap (ACPL_5368).
Step 3: 3-Phospho-D-glyceroyl phosphate <=> 3-Phospho-D-glycerate. ATP + 3-Phospho-D-glycerate <=> ADP + 3-Phospho-D-glyceroyl phosphate (R01512, EC 2.7.2.3). Catalysed by phosphoglycerate kinase: pgk (ACPL_1855).
Step 4: 3-Phospho-D-glycerate <=> 2-Phospho-D-glycerate. 2-Phospho-D-glycerate <=> 3-Phospho-D-glycerate (R01518, EC 5.4.2.11). Catalysed by 2,3-bisphosphoglycerate-dependent phosphoglycerate mutase: gpmA (ACPL_7881).
Step 5: 2-Phospho-D-glycerate <=> Phosphoenolpyruvate. 2-Phospho-D-glycerate <=> Phosphoenolpyruvate + H2O (R00658, EC 4.2.1.11). Catalysed by enolase 1/2/3: eno (ACPL_8220), eno (ACPL_933).
Step 6: Phosphoenolpyruvate => Pyruvate. ATP + Pyruvate <=> ADP + Phosphoenolpyruvate (R00200, EC 2.7.1.40). Catalysed by pyruvate kinase: pyk1 (ACPL_1815).

## Reaction sequence 6
Step 1: L-Aspartate => 4-Phospho-L-aspartate. Reaction R00480 (ask), as in step 1 of reaction sequence 2.
Step 2: 4-Phospho-L-aspartate => L-Aspartate 4-semialdehyde. Reaction R02291 (asd2, asd1), as in step 2 of reaction sequence 2.
Step 3: L-Aspartate 4-semialdehyde => L-Homoserine. L-Homoserine + NAD+ <=> L-Aspartate 4-semialdehyde + NADH + H+ (R01773, EC 1.1.1.3). Catalysed by homoserine dehydrogenase: ACPL_7477. Alternatively: L-Homoserine + NADP+ <=> L-Aspartate 4-semialdehyde + NADPH + H+ (R01775, EC 1.1.1.3). Catalysed by homoserine dehydrogenase: ACPL_7477.
Step 4: L-Homoserine => O-Phospho-L-homoserine. ATP + L-Homoserine <=> ADP + O-Phospho-L-homoserine (R01771, EC 2.7.1.39). Catalysed by homoserine kinase: thrB (ACPL_7471).
Step 5: O-Phospho-L-homoserine => L-Threonine. O-Phospho-L-homoserine + H2O <=> L-Threonine + Orthophosphate (R01466, EC 4.2.3.1). Catalysed by threonine synthase: ACPL_7475, ACPL_7989.

## Reaction sequence 7
Step 1: D-Fructose 6-phosphate + D-Glyceraldehyde 3-phosphate <=> D-Erythrose 4-phosphate + D-Xylulose 5-phosphate (R01067, EC 2.2.1.1). Catalysed by transketolase: tkt (ACPL_1865), tktC (ACPL_7487), ACPL_7488, ACPL_8261.
Step 2: D-Erythrose 4-phosphate + D-Fructose 6-phosphate <=> Sedoheptulose 7-phosphate + D-Glyceraldehyde 3-phosphate. Sedoheptulose 7-phosphate + D-Glyceraldehyde 3-phosphate <=> D-Erythrose 4-phosphate + D-Fructose 6-phosphate (R08575, EC 2.2.1.2). Catalysed by transaldolase: tal (ACPL_1864).
Step 3: Sedoheptulose 7-phosphate + D-Glyceraldehyde 3-phosphate <=> D-Ribose 5-phosphate + D-Xylulose 5-phosphate (R01641, EC 2.2.1.1). Catalysed by transketolase: tkt, tktC, ACPL_7488, ACPL_8261.
Step 4: D-Xylulose 5-phosphate <=> D-Ribulose 5-phosphate. D-Ribulose 5-phosphate <=> D-Xylulose 5-phosphate (R01529, EC 5.1.3.1). Catalysed by ribulose-phosphate 3-epimerase: rpe (ACPL_6461).
Step 5: D-Ribulose 5-phosphate <=> D-Ribose 5-phosphate. D-Ribose 5-phosphate <=> D-Ribulose 5-phosphate (R01056, EC 5.3.1.6). Catalysed by ribose 5-phosphate isomerase A: rpiA (ACPL_1328).

## Reaction sequence 8
Step 1: Oxaloacetate + Acetyl-CoA => Citrate. Citrate + CoA <=> Acetyl-CoA + H2O + Oxaloacetate (R00351, EC 2.3.3.1). Catalysed by citrate synthase: citA (ACPL_2557), ACPL_2558, ACPL_5308, ACPL_549.
Step 2: Citrate => Isocitrate. Citrate <=> cis-Aconitate + H2O (R01325, EC 4.2.1.3). Catalysed by aconitate hydratase A / 2-methylisocitrate dehydratase: acnA (ACPL_1902). Then: Isocitrate <=> cis-Aconitate + H2O (R01900, EC 4.2.1.3). Catalysed by aconitate hydratase A / 2-methylisocitrate dehydratase: acnA. Alternatively: Citrate <=> Isocitrate (R01324, EC 4.2.1.3). Catalysed by aconitate hydratase A / 2-methylisocitrate dehydratase: acnA.
Step 3: Isocitrate => 2-Oxoglutarate. Isocitrate + NADP+ <=> Oxalosuccinate + NADPH + H+ (R01899, EC 1.1.1.42). Catalysed by isocitrate dehydrogenase: icdA (ACPL_900). Then: Oxalosuccinate <=> 2-Oxoglutarate + CO2 (R00268, EC 1.1.1.42). Catalysed by isocitrate dehydrogenase: icdA. Alternatively: Isocitrate + NADP+ <=> 2-Oxoglutarate + CO2 + NADPH + H+ (R00267, EC 1.1.1.42). Catalysed by isocitrate dehydrogenase: icdA.

## Reaction sequence 9
Step 1: L-Glutamate => L-Glutamyl 5-phosphate. ATP + L-Glutamate <=> ADP + L-Glutamyl 5-phosphate (R00239, EC 2.7.2.11). Catalysed by glutamate 5-kinase: proB (ACPL_728).
Step 2: L-Glutamyl 5-phosphate => L-Glutamate 5-semialdehyde. L-Glutamate 5-semialdehyde + Orthophosphate + NADP+ <=> L-Glutamyl 5-phosphate + NADPH + H+ (R03313, EC 1.2.1.41). Catalysed by glutamate-5-semialdehyde dehydrogenase: proA (ACPL_727).
Step 3: L-Glutamate 5-semialdehyde => (S)-1-Pyrroline-5-carboxylate. L-Glutamate 5-semialdehyde <=> (S)-1-Pyrroline-5-carboxylate + H2O (R03314). Non-enzymatic.
Step 4: (S)-1-Pyrroline-5-carboxylate => L-Proline. L-Proline + NADP+ <=> (S)-1-Pyrroline-5-carboxylate + NADPH + H+ (R01251, EC 1.5.1.2). Catalysed by pyrroline-5-carboxylate reductase: proC (ACPL_1687).

## Reaction sequence 10
Step 1: Carbamoyl phosphate + L-Ornithine => L-Citrulline. Carbamoyl phosphate + L-Ornithine <=> Orthophosphate + L-Citrulline (R01398, EC 2.1.3.3). Catalysed by ornithine carbamoyltransferase: argF (ACPL_3996), argF (ACPL_4134), argF (ACPL_6416), argF (ACPL_999).
Step 2: L-Citrulline + L-Aspartate => N-(L-Arginino)succinate. ATP + L-Citrulline + L-Aspartate <=> AMP + Diphosphate + N-(L-Arginino)succinate (R01954, EC 6.3.4.5). Catalysed by argininosuccinate synthase: argG (ACPL_6419).
Step 3: N-(L-Arginino)succinate => L-Arginine + Fumarate. N-(L-Arginino)succinate <=> Fumarate + L-Arginine (R01086, EC 4.3.2.1). Catalysed by argininosuccinate lyase: argH (ACPL_6405).

## Reaction sequence 11
Step 1: L-Serine + L-Homocysteine => L-Cystathionine. L-Serine + L-Homocysteine <=> L-Cystathionine + H2O (R01290, EC 4.2.1.22). Catalysed by cystathionine beta-synthase: cysM (ACPL_4764), ACPL_952.
Step 2: L-Cystathionine => L-Cysteine. L-Cystathionine + H2O <=> L-Cysteine + Ammonia + 2-Oxobutanoate (R01001, EC 4.4.1.1). Catalysed by cystathionine gamma-lyase: cysA (ACPL_7337).

## Reaction sequence 12 (genes listed for only part of it)
Step 1: L-Aspartate => 4-Phospho-L-aspartate. Reaction R00480 (ask), as in step 1 of reaction sequence 2.
Step 2: 4-Phospho-L-aspartate => L-Aspartate 4-semialdehyde. Reaction R02291 (asd2, asd1), as in step 2 of reaction sequence 2.
Step 3: L-Aspartate 4-semialdehyde => L-Homoserine. Reaction R01773 (ACPL_7477), as in step 3 of reaction sequence 6. Alternatively: Reaction R01775 (ACPL_7477), as in step 3 of reaction sequence 6.
Step 4: L-Homoserine => O-Succinyl-L-homoserine. Reaction R01777. No gene is listed for this step.
Step 5: O-Succinyl-L-homoserine => L-Cystathionine. O-Succinyl-L-homoserine + L-Cysteine <=> L-Cystathionine + Succinate (R03260, EC 2.5.1.48). Catalysed by cystathionine gamma-synthase: megL (ACPL_1038), metB (ACPL_964).
Step 6: From the product of step 3: L-Homoserine => O-Phospho-L-homoserine. Reaction R01771 (thrB), as in step 4 of reaction sequence 6.
Step 7: O-Phospho-L-homoserine => L-Cystathionine. Reaction R13363. No gene is listed for this step.
Step 8: L-Cystathionine => L-Homocysteine. L-Cystathionine + H2O <=> L-Homocysteine + Ammonia + Pyruvate (R01286, EC 4.4.1.13). Catalysed by cysteine-S-conjugate beta-lyase: ACPL_364.
Step 9: L-Homocysteine => L-Methionine. 5-Methyltetrahydrofolate + L-Homocysteine <=> Tetrahydrofolate + L-Methionine (R00946, EC 2.1.1.13). Catalysed by 5-methyltetrahydrofolate--homocysteine methyltransferase: metH (ACPL_1947).

## Reaction sequence 13 (genes listed for only part of it)
Step 1: Phosphoenolpyruvate + D-Erythrose 4-phosphate => 2-Dehydro-3-deoxy-D-arabino-heptonate 7-phosphate. Phosphoenolpyruvate + D-Erythrose 4-phosphate + H2O <=> 2-Dehydro-3-deoxy-D-arabino-heptonate 7-phosphate + Orthophosphate (R01826, EC 2.5.1.54). Catalysed by 3-deoxy-7-phosphoheptulonate synthase: aroG (ACPL_1698), aroG (ACPL_692).
Step 2: 2-Dehydro-3-deoxy-D-arabino-heptonate 7-phosphate => 3-Dehydroquinate. 2-Dehydro-3-deoxy-D-arabino-heptonate 7-phosphate <=> 3-Dehydroquinate + Orthophosphate (R03083, EC 4.2.3.4). Catalysed by 3-dehydroquinate synthase: aroB (ACPL_6483).
Step 3: 3-Dehydroquinate => 3-Dehydroshikimate. 3-Dehydroquinate <=> 3-Dehydroshikimate + H2O (R03084, EC 4.2.1.10). Catalysed by 3-dehydroquinate dehydratase II: aroQ (ACPL_6482).
Step 4: 3-Dehydroshikimate => Shikimate. Reaction R02413. No gene is listed for this step.
Step 5: Shikimate => Shikimate 3-phosphate. ATP + Shikimate <=> ADP + Shikimate 3-phosphate (R02412, EC 2.7.1.71). Catalysed by shikimate kinase: ACPL_6484.
Step 6: Shikimate 3-phosphate => 5-O-(1-Carboxyvinyl)-3-phosphoshikimate. Phosphoenolpyruvate + Shikimate 3-phosphate <=> Orthophosphate + 5-O-(1-Carboxyvinyl)-3-phosphoshikimate (R03460, EC 2.5.1.19). Catalysed by 3-phosphoshikimate 1-carboxyvinyltransferase: ACPL_7572.
Step 7: 5-O-(1-Carboxyvinyl)-3-phosphoshikimate => Chorismate. 5-O-(1-Carboxyvinyl)-3-phosphoshikimate <=> Chorismate + Orthophosphate (R01714, EC 4.2.3.5). Catalysed by chorismate synthase: aroC (ACPL_6485).

## Reaction sequence 14
Step 1: Chorismate => Anthranilate. Chorismate + Ammonia <=> Anthranilate + Pyruvate + H2O (R00985, EC 4.1.3.27). Catalysed by anthranilate synthase component I: trpE (ACPL_1803). Alternatively: Chorismate + L-Glutamine <=> Anthranilate + Pyruvate + L-Glutamate (R00986, EC 4.1.3.27). Catalysed by anthranilate synthase component I: trpE.
Step 2: Anthranilate => N-(5-Phospho-D-ribosyl)anthranilate. N-(5-Phospho-D-ribosyl)anthranilate + Diphosphate <=> Anthranilate + 5-Phospho-alpha-D-ribose 1-diphosphate (R01073, EC 2.4.2.18). Catalysed by anthranilate phosphoribosyltransferase: trpD (ACPL_1645).
Step 3: N-(5-Phospho-D-ribosyl)anthranilate <=> 1-(2-Carboxyphenylamino)-1-deoxy-D-ribulose 5-phosphate (R03509, EC 5.3.1.24). Catalysed by phosphoribosyl isomerase A: ACPL_1784.
Step 4: 1-(2-Carboxyphenylamino)-1-deoxy-D-ribulose 5-phosphate => Indoleglycerol phosphate. 1-(2-Carboxyphenylamino)-1-deoxy-D-ribulose 5-phosphate <=> Indoleglycerol phosphate + CO2 + H2O (R03508, EC 4.1.1.48). Catalysed by indole-3-glycerol phosphate synthase: trpC (ACPL_1806).
Step 5: Indoleglycerol phosphate => L-Tryptophan. L-Serine + Indoleglycerol phosphate <=> L-Tryptophan + D-Glyceraldehyde 3-phosphate + H2O (R02722, EC 4.2.1.20). Catalysed by tryptophan synthase alpha chain: trpA (ACPL_1808), trpA (ACPL_3022); tryptophan synthase beta chain: trpB (ACPL_1807), trpB (ACPL_3021).

## Reaction sequence 15
Step 1: Chorismate <=> Prephenate (R01715, EC 5.4.99.5). Catalysed by chorismate mutase: csm (ACPL_887).
Step 2: Prephenate => Phenylpyruvate. Prephenate <=> Phenylpyruvate + H2O + CO2 (R01373, EC 4.2.1.51). Catalysed by prephenate dehydratase: ACPL_8304.
Step 3: Phenylpyruvate => L-Phenylalanine. L-Phenylalanine + 2-Oxoglutarate <=> Phenylpyruvate + L-Glutamate (R00694, EC 2.6.1.1, 2.6.1.9). Catalysed by aspartate aminotransferase: aspC (ACPL_2713), ACPL_6083; histidinol-phosphate aminotransferase: cobC, hisC, ACPL_8030.

## Reaction sequence 16
Step 1: Chorismate => Prephenate. Reaction R01715 (csm), as in step 1 of reaction sequence 15.
Step 2: Prephenate => 3-(4-Hydroxyphenyl)pyruvate. Prephenate + NAD+ <=> 3-(4-Hydroxyphenyl)pyruvate + CO2 + NADH + H+ (R01728, EC 1.3.1.12). Catalysed by prephenate dehydrogenase: tyrA (ACPL_8142).
Step 3: 3-(4-Hydroxyphenyl)pyruvate => L-Tyrosine. L-Tyrosine + 2-Oxoglutarate <=> 3-(4-Hydroxyphenyl)pyruvate + L-Glutamate (R00734, EC 2.6.1.1, 2.6.1.9). Catalysed by aspartate aminotransferase: aspC, ACPL_6083; histidinol-phosphate aminotransferase: cobC, hisC, ACPL_8030.

## Reaction sequence 17 (genes listed for only part of it)
Step 1: Pyruvate => (R)-2-Methylmalate. Reaction R07399. No gene is listed for this step.
Step 2: (R)-2-Methylmalate => 2-Methylmaleate. (R)-2-Methylmalate <=> 2-Methylmaleate + H2O (R03896, EC 4.2.1.35). Catalysed by 3-isopropylmalate/(R)-2-methylmalate dehydratase large subunit: leuC (ACPL_7347); 3-isopropylmalate/(R)-2-methylmalate dehydratase small subunit: leuD (ACPL_7346).
Step 3: 2-Methylmaleate => D-erythro-3-Methylmalate. 2-Methylmaleate + H2O <=> D-erythro-3-Methylmalate (R03898, EC 4.2.1.35). Catalysed by 3-isopropylmalate/(R)-2-methylmalate dehydratase large subunit: leuC; 3-isopropylmalate/(R)-2-methylmalate dehydratase small subunit: leuD.
Step 4: D-erythro-3-Methylmalate => 2-Oxobutanoate. 2-Oxobutanoate + CO2 + NADH + H+ <=> D-erythro-3-Methylmalate + NAD+ (R00994, EC 1.1.1.85). Catalysed by 3-isopropylmalate dehydrogenase: leuB (ACPL_7366).

## Reaction sequence 18 (genes listed for only part of it)
Step 1: 3-Phospho-D-glycerate <=> 3-Phosphonooxypyruvate. 3-Phospho-D-glycerate + NAD+ <=> 3-Phosphonooxypyruvate + NADH + H+ (R01513, EC 1.1.1.95). Catalysed by D-3-phosphoglycerate dehydrogenase / 2-oxoglutarate reductase: serA (ACPL_1284), ACPL_4166, serA (ACPL_7368).
Step 2: 3-Phosphonooxypyruvate <=> O-Phospho-L-serine. O-Phospho-L-serine + 2-Oxoglutarate <=> 3-Phosphonooxypyruvate + L-Glutamate (R04173, EC 2.6.1.52). Catalysed by phosphoserine aminotransferase: ACPL_548.
Step 3: O-Phospho-L-serine => L-Serine. Reaction R00582. No gene is listed for this step.

## Reaction sequence 19 (genes listed for only part of it)
Step 1: D-Ribulose 5-phosphate + Formaldehyde <=> D-arabino-Hex-3-ulose 6-phosphate. Reaction R05338. No gene is listed for this step.
Step 2: D-arabino-Hex-3-ulose 6-phosphate <=> D-Fructose 6-phosphate. Reaction R05339. No gene is listed for this step.
Step 3: D-Fructose 6-phosphate <=> D-Fructose 1,6-bisphosphate. ATP + D-Fructose 6-phosphate <=> ADP + D-Fructose 1,6-bisphosphate (R00756, EC 2.7.1.11). Catalysed by ATP-dependent phosphofructokinase / diphosphate-dependent phosphofructokinase: ACPL_1686.
Step 4: D-Fructose 1,6-bisphosphate <=> D-Glyceraldehyde 3-phosphate. D-Fructose 1,6-bisphosphate <=> Glycerone phosphate + D-Glyceraldehyde 3-phosphate (R01068, EC 4.1.2.13). Catalysed by fructose-bisphosphate aldolase, class II: fbaA (ACPL_218).

## Further reactions
  N-Acetyl-L-citrulline => L-Citrulline. N-Acetyl-L-citrulline + H2O <=> Acetate + L-Citrulline (R09107, EC 3.5.1.16). Catalysed by acetylornithine deacetylase: lysK.
  L-Threonine => 2-Oxobutanoate. L-Threonine <=> 2-Oxobutanoate + Ammonia (R00996, EC 4.3.1.19). Catalysed by threonine dehydratase: tdcB (ACPL_1554), ilvA (ACPL_7160), ACPL_966.
  L-Methionine => S-Adenosyl-L-methionine. Orthophosphate + Diphosphate + S-Adenosyl-L-methionine <=> ATP + L-Methionine + H2O (R00177, EC 2.5.1.6). Catalysed by S-adenosylmethionine synthetase: metK (ACPL_6466).
  L-Arginine => L-Ornithine + Urea. L-Arginine + H2O <=> L-Ornithine + Urea (R00551, EC 3.5.3.1). Catalysed by arginase: argI (ACPL_7412).
  L-2-Aminoadipate => LysW-gamma-L-alpha-aminoadipate. L-2-Aminoadipate + alpha-Aminoadipate carrier protein LysW + ATP <=> LysW-gamma-L-alpha-aminoadipate + ADP + Orthophosphate (R09775, EC 6.3.2.43). Catalysed by [lysine-biosynthesis-protein LysW]---L-2-aminoadipate ligase: rimK (ACPL_7493).
  LysW-gamma-L-alpha-aminoadipyl 6-phosphate => LysW-gamma-L-alpha-aminoadipate 6-semialdehyde. LysW-gamma-L-alpha-aminoadipyl 6-phosphate + NADPH + H+ <=> LysW-gamma-L-alpha-aminoadipate 6-semialdehyde + NADP+ + Orthophosphate (R09777, EC 1.2.1.103). Catalysed by [amino group carrier protein]-6-phospho-L-2-aminoadipate/5-phospho-L-glutamate reductase: argC (ACPL_7490).
  LysW-L-glutamyl 5-phosphate => LysW-L-glutamate 5-semialdehyde. LysW-L-glutamyl 5-phosphate + NADPH + H+ <=> LysW-L-glutamate 5-semialdehyde + NADP+ + Orthophosphate (R10931, EC 1.2.1.106). Catalysed by [amino group carrier protein]-6-phospho-L-2-aminoadipate/5-phospho-L-glutamate reductase: argC.
  L-Arogenate => L-Phenylalanine. L-Arogenate <=> L-Phenylalanine + H2O + CO2 (R00691, EC 4.2.1.51). Catalysed by prephenate dehydratase: ACPL_8304.
  D-Ribose 5-phosphate => 5-Phospho-alpha-D-ribose 1-diphosphate. ATP + D-Ribose 5-phosphate <=> AMP + 5-Phospho-alpha-D-ribose 1-diphosphate (R01049, EC 2.7.6.1). Catalysed by ribose-phosphate pyrophosphokinase: prs (ACPL_6739), prs (ACPL_7788).
  L-Aspartate 4-semialdehyde => L-2,4-Diaminobutanoate. L-Glutamate + L-Aspartate 4-semialdehyde <=> 2-Oxoglutarate + L-2,4-Diaminobutanoate (R06977, EC 2.6.1.76). Catalysed by diaminobutyrate-2-oxoglutarate transaminase: ectB (ACPL_4135).
  3-Methyl-2-oxobutanoic acid => alpha-Isopropylmalate. alpha-Isopropylmalate + CoA <=> Acetyl-CoA + 3-Methyl-2-oxobutanoic acid + H2O (R01213, EC 2.3.3.13). Catalysed by 2-isopropylmalate synthase: leuA (ACPL_1029), ACPL_7356, leuA (ACPL_8124), leuA (ACPL_994).
  alpha-Isopropylmalate => (2R,3S)-3-Isopropylmalate. (2R,3S)-3-Isopropylmalate <=> alpha-Isopropylmalate (R10170, EC 4.2.1.33). Catalysed by 3-isopropylmalate/(R)-2-methylmalate dehydratase large subunit: leuC; 3-isopropylmalate/(R)-2-methylmalate dehydratase small subunit: leuD.
  (2R,3S)-3-Isopropylmalate => 4-Methyl-2-oxopentanoate. (2R,3S)-3-Isopropylmalate + NAD+ <=> 4-Methyl-2-oxopentanoate + CO2 + NADH + H+ (R10052, EC 1.1.1.85). Catalysed by 3-isopropylmalate dehydrogenase: leuB.
  L-Aspartate <=> Oxaloacetate. L-Aspartate + 2-Oxoglutarate <=> Oxaloacetate + L-Glutamate (R00355, EC 2.6.1.1). Catalysed by aspartate aminotransferase: aspC, ACPL_6083.
  L-Aspartate => L-Asparagine. ATP + L-Aspartate + L-Glutamine + H2O <=> AMP + Diphosphate + L-Asparagine + L-Glutamate (R00578, EC 6.3.5.4). Catalysed by asparagine synthase (glutamine-hydrolysing): ACPL_1006, asn1 (ACPL_5068), asnH (ACPL_6235), asnB (ACPL_6846).
  L-Glutamate => L-Glutamine. ATP + L-Glutamate + Ammonia <=> ADP + Orthophosphate + L-Glutamine (R00253, EC 6.3.1.2). Catalysed by glutamine synthetase: ACPL_1564, glnA (ACPL_1578), gs1 (ACPL_2404), ACPL_7231.
  L-Glutamine => L-Glutamate. 2 L-Glutamate + NADP+ <=> L-Glutamine + 2-Oxoglutarate + NADPH + H+ (R00114, EC 1.4.1.13). Catalysed by glutamate synthase (NADPH) large chain: gltB (ACPL_1813); glutamate synthase (NADPH) small chain: gltD (ACPL_1814).
  L-Threonine <=> Glycine. L-Threonine <=> Glycine + Acetaldehyde (R00751, EC 4.1.2.48). Catalysed by threonine aldolase: ACPL_1699, ltaA (ACPL_4877).
  Glycine <=> L-Serine. 5,10-Methylenetetrahydrofolate + Glycine + H2O <=> Tetrahydrofolate + L-Serine (R00945, EC 2.1.2.1). Catalysed by glycine hydroxymethyltransferase: glyA (ACPL_609), glyA (ACPL_7454).
  L-Serine => Pyruvate. L-Serine <=> Pyruvate + Ammonia (R00220, EC 4.3.1.17, 4.3.1.19). Catalysed by L-serine dehydratase: sdaA (ACPL_4516); threonine dehydratase: tdcB, ilvA, ACPL_966.
  2-Oxoglutarate <=> L-Glutamate. L-Alanine + 2-Oxoglutarate <=> Pyruvate + L-Glutamate (R00258, EC 2.6.1.2). Catalysed by alanine-synthesizing transaminase: aat3 (ACPL_6750).
  (S)-1-Pyrroline-5-carboxylate => L-Proline. L-Proline + NAD+ <=> (S)-1-Pyrroline-5-carboxylate + NADH + H+ (R01248, EC 1.5.1.2). Catalysed by pyrroline-5-carboxylate reductase: proC.
  L-Histidinol => L-Histidine. L-Histidinol + 2 NAD+ + H2O <=> L-Histidine + 2 NADH + 2 H+ (R01158, EC 1.1.1.23). Catalysed by histidinol dehydrogenase: hisD.
  L-Leucine <=> 4-Methyl-2-oxopentanoate. L-Leucine + 2-Oxoglutarate <=> 4-Methyl-2-oxopentanoate + L-Glutamate (R01090, EC 2.6.1.42). Catalysed by branched-chain amino acid aminotransferase: ilvE.

The pathway described above: Biosynthesis of amino acids - Actinoplanes sp. SE50/110
KEGG pathway ase01230
Class: Pathway map

This map presents a modular architecture of the biosynthesis pathways of twenty amino acids, which may be viewed as consisting of the core part and its extensions. The core part is the KEGG module for conversion of three-carbon compounds from glyceraldehyde-3P to pyruvate, together with the pathways around serine and glycine. This KEGG module is the most conserved one in the KEGG MODULE database and is found in almost all the completely sequenced genomes. The extensions are the pathways containing the reaction modules RM001, RM033, RM032, and RM002 for biosynthesis of branched-chain amino acids (left) and basic amino acids (bottom), and the pathways for biosynthesis of histidine and aromatic amino acids (top right). It is interesting to note that the so-called essential amino acids that cannot be synthesized in human and other organisms generally appear in these extensions. Furthermore, the bottom extension of basic amino acids appears to be most divergent containing multiple pathways for lysine biosynthesis and multiple gene sets for arginine biosynthesis.

## Modules complete in this genome
  Valine/isoleucine biosynthesis, pyruvate => valine / 2-oxobutanoate => isoleucine (M00019)
  Histidine biosynthesis, PRPP => histidine (M00026)
  Ornithine biosynthesis, glutamate => ornithine (M00028)
  Cysteine biosynthesis, homocysteine + serine => cysteine (M00338)
  Citrate cycle, first carbon oxidation, oxaloacetate => 2-oxoglutarate (M00010)
  Glycolysis, core module involving three-carbon compounds (M00002)
  PRPP biosynthesis, ribose-5P => PRPP (M00005)
  Pentose phosphate pathway, non-oxidative phase, fructose-6P => ribose-5P (M00007)
  Proline biosynthesis, glutamate => proline (M00015)
  Lysine biosynthesis, succinyl-DAP pathway, aspartate => lysine (M00016)
  Threonine biosynthesis, aspartate => homoserine => threonine (M00018)
  Isoleucine biosynthesis, threonine => 2-oxobutanoate => isoleucine (M00570)
  Leucine biosynthesis, 2-oxoisovalerate => 2-oxoisocaproate (M00432)
  Arginine biosynthesis, ornithine => arginine (M00844)
